Pathway: 2-Oxocarboxylic acid metabolism - Anser brachyrhynchus (Pink-footed goose)
KEGG pathway abrc01210
Organism: Anser brachyrhynchus (Pink-footed goose)
The steps and any description are KEGG's general ones. This genome's genes are matched to them by orthology.
Only part of this genome's gene assignments is listed here.
Class: Pathway map

[Citrate cycle, first carbon oxidation, oxaloacetate => 2-oxoglutarate (module M00010, partly present)]
Step 1: Oxaloacetate + Acetyl-CoA => Citrate. Reaction R00351.
Step 2: Citrate => Isocitrate. Citrate <=> cis-Aconitate + H2O (R01325, EC 4.2.1.3). Catalysed by aconitate hydratase: ACO1 (308185160), ACO2 (308191660). Then: Isocitrate <=> cis-Aconitate + H2O (R01900, EC 4.2.1.3). Catalysed by aconitate hydratase: ACO1, ACO2. Alternatively: Citrate <=> Isocitrate (R01324, EC 4.2.1.3). Catalysed by aconitate hydratase: ACO1, ACO2.
Step 3: Isocitrate => 2-Oxoglutarate. Isocitrate + NAD+ <=> 2-Oxoglutarate + CO2 + NADH + H+ (R00709, EC 1.1.1.41). Catalysed by isocitrate dehydrogenase (NAD+): IDH3B (308194204), IDH3A (308201202).

[Further reactions]
Links 2-Oxoglutarate + L-Phenylalanine and L-Glutamate + Phenylpyruvate. L-Phenylalanine + 2-Oxoglutarate <=> Phenylpyruvate + L-Glutamate (R00694, EC 2.6.1.1). Catalysed by aspartate aminotransferase, mitochondrial: GOT2 (308176626).
Links 2-Oxoglutarate + L-Tyrosine and L-Glutamate + 3-(4-Hydroxyphenyl)pyruvate. L-Tyrosine + 2-Oxoglutarate <=> 3-(4-Hydroxyphenyl)pyruvate + L-Glutamate (R00734, EC 2.6.1.1). Catalysed by aspartate aminotransferase, mitochondrial: GOT2.
2-Oxoglutarate => Succinyl-CoA. 2-Oxoglutarate + CoA + NAD+ <=> Succinyl-CoA + CO2 + NADH + H+ (R08549, EC 1.2.1.105). Catalysed by 2-oxoglutarate dehydrogenase E1 component: OGDH (308182874), OGDHL (308197437); dihydrolipoyl dehydrogenase: DLD (308180253).
2-Oxoadipate => Glutaryl-CoA. 2-Oxoadipate + CoA + NAD+ <=> Glutaryl-CoA + CO2 + NADH + H+ (R01933, EC 1.2.1.-). Catalysed by dihydrolipoyl dehydrogenase: DLD.
2-Oxoadipate <=> L-2-Aminoadipate. L-2-Aminoadipate + 2-Oxoglutarate <=> 2-Oxoadipate + L-Glutamate (R01939, EC 2.6.1.39). Catalysed by kynurenine/2-aminoadipate aminotransferase: AADAT (308193907).
Pyruvate => Acetyl-CoA. Pyruvate + CoA + NAD+ <=> Acetyl-CoA + CO2 + NADH + H+ (R00209, EC 1.2.1.104). Catalysed by pyruvate dehydrogenase E1 component subunit beta: PDHB (308200672); dihydrolipoyl dehydrogenase: DLD.
3-Methyl-2-oxobutanoic acid => 2-Methylpropanoyl-CoA. 3-Methyl-2-oxobutanoic acid + CoA + NAD+ <=> 2-Methylpropanoyl-CoA + CO2 + NADH + H+ (R01210, EC 1.2.1.25). Catalysed by 2-oxoisovalerate dehydrogenase E1 component subunit alpha: BCKDHA (308186447); dihydrolipoyl dehydrogenase: DLD.
(S)-3-Methyl-2-oxopentanoic acid => (S)-2-Methylbutanoyl-CoA. (S)-3-Methyl-2-oxopentanoic acid + CoA + NAD+ <=> (S)-2-Methylbutanoyl-CoA + CO2 + NADH + H+ (R03171, EC 1.2.1.25). Catalysed by 2-oxoisovalerate dehydrogenase E1 component subunit alpha: BCKDHA; dihydrolipoyl dehydrogenase: DLD.
Oxaloacetate <=> L-Aspartate. L-Aspartate + 2-Oxoglutarate <=> Oxaloacetate + L-Glutamate (R00355, EC 2.6.1.1). Catalysed by aspartate aminotransferase, mitochondrial: GOT2.
4-Methyl-2-oxopentanoate => 3-Methylbutanoyl-CoA. 4-Methyl-2-oxopentanoate + CoA + NAD+ <=> 3-Methylbutanoyl-CoA + CO2 + NADH + H+ (R01651, EC 1.2.1.25). Catalysed by 2-oxoisovalerate dehydrogenase E1 component subunit alpha: BCKDHA; dihydrolipoyl dehydrogenase: DLD.
